One subsystem of Path2Models BMID000000141462, a genome-scale metabolic model of Cellulophaga lytica (strain ATCC 23178 / DSM 7489 / JCM 8516 / NBRC 14961 / NCIMB 1423 / VKM B-1433 / Cy l20): 3 reactions and 2 genes.
The model assigns no subsystems; reactions are grouped by the KEGG pathway of their KEGG reaction, so a group may be only a fragment of its pathway. Arrows are two-way because the pipeline did not curate directions.

reaction | equation | compartment | EC | gene rule | PMID
R08042 | H2O + 2-hydroxylamino-4,6-dinitrotoluene + 2 NAD(+) ⇌ 2 H(+) + 2 NADH(2-) + 2,4,6-trinitrotoluene | intracellular | 1.-.-.- | CELLY_RS14465 [Celly_2878] or CELLY_RS16235 [Celly_3238] | -
R08017 | 2 H(+) + 2 NADH(2-) + 2,4,6-trinitrotoluene ⇌ 4-hydroxylamino-2,6-dinitrotoluene + H2O + 2 NAD(+) | intracellular | 1.-.-.- | CELLY_RS14465 [Celly_2878] or CELLY_RS16235 [Celly_3238] | -
R08014 | 2 H(+) + 2,4,6-trinitrotoluene + 2 NADPH ⇌ 4-hydroxylamino-2,6-dinitrotoluene + H2O + 2 NADP(+) | intracellular | 1.-.-.-, 1.7.1.- | CELLY_RS14465 [Celly_2878] or CELLY_RS16235 [Celly_3238] | -

Subsystem: Nitrotoluene degradation